Path2Models BMID000000140459: Streptomycin biosynthesis
Organism: Bifidobacterium longum (strain NCC 2705)
8 reactions and 10 genes.
The model assigns no subsystems; reactions are grouped by the KEGG pathway of their KEGG reaction, so a group may be only a fragment of its pathway. Arrows are two-way because the pipeline did not curate directions.

- H(+) + beta-D-glucose 6-phosphate(2-) + ADP <=> ATP + D-glucopyranose in the intracellular. ATP:D-glucose 6-phosphotransferase (EC 2.7.1.1, 2.7.1.2), encoded by BL1691.
- H(+) + dTDP-4-dehydro-6-deoxy-L-mannose(2-) + NADPH <=> NADP(+) + dTDP-6-deoxy-beta-L-mannose in the intracellular. dTDP-6-deoxy-L-talose:NADP+ 4-oxidoreductase (EC 1.1.1.133, 1.1.1.134), encoded by BL0228.
- dTDP-4-dehydro-6-deoxy-L-mannose(2-) <=> dTDP-4-dehydro-6-deoxy-alpha-D-glucose in the intracellular. dTDP-4-dehydro-6-deoxy-D-glucose 3,5-epimerase (EC 5.1.3.13), encoded by BL0228.
- H2O + dTDP-4-dehydro-6-deoxy-alpha-D-glucose <=> dTDP-alpha-D-glucose in the intracellular. dTDPglucose 4,6-hydro-lyase (EC 4.2.1.46), encoded by BL0229 or BL1244 or MetaCyc_GI1E_1458_MONOMER.
- H(+) + diphosphate(3-) + dTDP-alpha-D-glucose <=> H(+) + dTTP(3-) + alpha-D-glucose 1-phosphate(2-) in the intracellular. dTTP:alpha-D-glucose-1-phosphate thymidylyltransferase (EC 2.7.7.24, 2.7.7.33), encoded by BL0227 or MetaCyc_GI1E_907_MONOMER.
- beta-D-glucose 6-phosphate(2-) <=> alpha-D-glucose 1-phosphate(2-) in the intracellular. alpha-D-Glucose 1-phosphate 1,6-phosphomutase (EC 5.4.2.2, 5.4.2.5), encoded by BL1630.
- beta-D-glucose 6-phosphate(2-) <=> 1D-myo-inositol 3-phosphate(2-) in the intracellular. 1D-myo-inositol-3-phosphate lyase (isomerizing) (EC 5.5.1.4), no gene assigned.
- H2O + 1D-myo-inositol 3-phosphate(2-) <=> myo-inositol + phosphate in the intracellular. 1D-myo-Inositol 3-phosphate phosphohydrolase (EC 3.1.3.25), encoded by BL1796 or MetaCyc_GI1E_1781_MONOMER.